Metabolic pathways - Acetobacter persici (part 6 of 6)
KEGG pathway aper01100
Organism: Acetobacter persici (Prokaryotes > Bacteria > Alphaproteobacteria > Acetobacter)
Derived from the reference map by orthology, which does not show that the pathway is active here.

Further reactions
* Indole <=> L-Tryptophan. L-Serine + Indole <=> L-Tryptophan + H2O (R00674, EC 4.2.1.20). Catalysed by tryptophan synthase alpha chain: trpA; tryptophan synthase beta chain: A0U91_06445.
* Pyridoxal phosphate <=> Pyridoxamine phosphate. Pyridoxamine phosphate + H2O + Oxygen <=> Pyridoxal phosphate + Ammonia + Hydrogen peroxide (R00277, EC 1.4.3.5). Catalysed by pyridoxamine 5'-phosphate oxidase: A0U91_02395.
* D-Gluconic acid <=> D-Glucono-1,5-lactone. D-Glucono-1,5-lactone + H2O <=> D-Gluconic acid (R01519, EC 3.1.1.17). Catalysed by gluconolactonase: A0U91_05290.
* D-Glucono-1,5-lactone <=> D-Glucose. D-Glucose + Ubiquinone <=> D-Glucono-1,5-lactone + Ubiquinol (R06620, EC 1.1.5.2). Catalysed by quinoprotein glucose dehydrogenase: A0U91_05055, A0U91_11540.
* O-Phospho-L-serine <=> L-Cysteine. O-Phospho-L-serine + Hydrogen sulfide <=> L-Cysteine + Orthophosphate (R07274, EC 2.5.1.47). Catalysed by cysteine synthase: A0U91_04345, A0U91_10450.
* dTTP <=> dTMP. dTTP + H2O <=> dTMP + Diphosphate (R11323, EC 3.6.1.9, 3.6.1.-). Catalysed by nucleoside triphosphate diphosphatase: A0U91_06345; nucleoside triphosphate pyrophosphatase: A0U91_08445.
* 7,8-Diaminononanoate <=> 8-Amino-7-(carboxyamino)nonanoate. 7,8-Diaminononanoate + CO2 <=> 8-Amino-7-(carboxyamino)nonanoate (R12933, EC 6.3.3.3). Catalysed by dethiobiotin synthetase: A0U91_02715.
* Biotin <=> Biotinyl-5'-AMP. ATP + Biotin <=> Diphosphate + Biotinyl-5'-AMP (R01074, EC 6.3.4.15). Catalysed by BirA family transcriptional regulator, biotin operon repressor / biotin---[acetyl-CoA-carboxylase] ligase: A0U91_13805.
* Biotinyl-5'-AMP <=> Holo-[carboxylase]. Biotinyl-5'-AMP + Apo-[carboxylase] <=> AMP + Holo-[carboxylase] (R05145, EC 6.3.4.15). Catalysed by BirA family transcriptional regulator, biotin operon repressor / biotin---[acetyl-CoA-carboxylase] ligase: A0U91_13805.
* Allantoate <=> (S)-Ureidoglycine. Allantoate + H2O <=> (S)-Ureidoglycine + Ammonia + CO2 (R02423, EC 3.5.3.9). Catalysed by allantoate deiminase: A0U91_00635.
* HCO3- <=> CO2. HCO3- + H+ <=> CO2 + H2O (R10092, EC 4.2.1.1). Catalysed by carbonic anhydrase: A0U91_04995.
* (S)-Ureidoglycine <=> Glycine. (S)-Ureidoglycine + Glyoxylate <=> Glycine + Oxalureate (R10908, EC 2.6.1.112). Catalysed by (S)-ureidoglycine---glyoxylate transaminase: A0U91_00640.
* 3-Dehydrosphinganine <=> Oxidized ceramide. 3-Dehydrosphinganine + Acyl-CoA <=> Oxidized ceramide + CoA (R13552, EC 2.3.1.-). Catalysed by bacterial ceramide synthase: A0U91_01900.
* Reduced FMN <=> Dimethylbenzimidazole. Reduced FMN + Oxygen <=> Dimethylbenzimidazole + D-Erythrose 4-phosphate + H2O (R09083, EC 1.13.11.79). Catalysed by 5,6-dimethylbenzimidazole synthase: A0U91_10690.
* Methylamine <=> Formaldehyde. Methylamine + H2O + 2 Amicyanin <=> Formaldehyde + Ammonia + 2 Reduced amicyanin + 2 H+ (R00606, EC 1.4.9.1). Catalysed by methylamine dehydrogenase light chain: A0U91_00065.
* S-(Hydroxymethyl)glutathione <=> S-Formylglutathione. S-(Hydroxymethyl)glutathione + NAD+ <=> S-Formylglutathione + NADH + H+ (R06983, EC 1.1.1.284). Catalysed by S-(hydroxymethyl)glutathione dehydrogenase / alcohol dehydrogenase: A0U91_08005.
* S-Formylglutathione <=> Formate. S-Formylglutathione + H2O <=> Formate + Glutathione (R00527, EC 3.1.2.12). Catalysed by S-formylglutathione hydrolase: A0U91_03135.
* Molybdoenzyme molybdenum cofactor <=> Guanylyl molybdenum cofactor. Molybdoenzyme molybdenum cofactor + GTP <=> Guanylyl molybdenum cofactor + Diphosphate (R11581, EC 2.7.7.77). Catalysed by molybdenum cofactor guanylyltransferase: A0U91_06380.
* 5-Oxoproline <=> L-Glutamate. ATP + 5-Oxoproline + 2 H2O <=> ADP + Orthophosphate + L-Glutamate (R00251, EC 3.5.2.9). Catalysed by 5-oxoprolinase (ATP-hydrolysing) subunit B: A0U91_01375.
* Propanoate <=> Propanoyl-CoA. ATP + Propanoate + CoA <=> AMP + Diphosphate + Propanoyl-CoA (R00925, EC 6.2.1.1, 6.2.1.17). Catalysed by acetyl-CoA synthetase: A0U91_04615, A0U91_05780; propionyl-CoA synthetase: A0U91_01660.
* Propanoate <=> Propanoyl phosphate. ATP + Propanoate <=> ADP + Propanoyl phosphate (R01353, EC 2.7.2.1). Catalysed by acetate kinase: A0U91_00365.
* myo-Inositol 4-phosphate <=> myo-Inositol. myo-Inositol 4-phosphate + H2O <=> myo-Inositol + Orthophosphate (R01186, EC 3.1.3.25). Catalysed by myo-inositol-1(or 4)-monophosphatase: A0U91_13005.
* 3,4-Dihydroxymandelaldehyde <=> 3,4-Dihydroxyphenylethyleneglycol. 3,4-Dihydroxyphenylethyleneglycol + NAD+ <=> 3,4-Dihydroxymandelaldehyde + NADH + H+ (R04880, EC 1.1.1.1). Catalysed by S-(hydroxymethyl)glutathione dehydrogenase / alcohol dehydrogenase: A0U91_08005.
* Creatinine <=> Creatine. Creatinine + H2O <=> Creatine (R01884, EC 3.5.2.10). Catalysed by creatinine amidohydrolase: A0U91_08575.
* L-Glutamate 5-semialdehyde <=> L-Glutamate. L-Glutamate 5-semialdehyde + NAD+ + H2O <=> L-Glutamate + NADH + H+ (R00245, EC 1.2.1.88). Catalysed by RHH-type transcriptional regulator, proline utilization regulon repressor / proline dehydrogenase / delta 1-pyrroline-5-carboxylate dehydrogenase: putA.
* UDP-L-arabinose <=> UDP-L-arabinofuranose (R09009, EC 5.4.99.9). Catalysed by UDP-galactopyranose mutase: A0U91_13105.
* sn-Glycerol 3-phosphate <=> Glycerone phosphate. sn-Glycerol 3-phosphate + NAD+ <=> Glycerone phosphate + NADH + H+ (R00842, EC 1.1.1.94). Catalysed by glycerol-3-phosphate dehydrogenase (NAD(P)+): A0U91_13045.
* sn-Glycerol 3-phosphate <=> Glycerone phosphate. sn-Glycerol 3-phosphate + NADP+ <=> Glycerone phosphate + NADPH + H+ (R00844, EC 1.1.1.94). Catalysed by glycerol-3-phosphate dehydrogenase (NAD(P)+): A0U91_13045.
* sn-Glycerol 3-phosphate <=> Glycerol. ATP + Glycerol <=> ADP + sn-Glycerol 3-phosphate (R00847, EC 2.7.1.30). Catalysed by glycerol kinase: A0U91_01875.
* sn-Glycerol 3-phosphate <=> Glycerone phosphate. sn-Glycerol 3-phosphate + FAD <=> Glycerone phosphate + FADH2 (R00848, EC 1.1.5.3). Catalysed by glycerol-3-phosphate dehydrogenase: A0U91_01480, A0U91_01865.
* sn-Glycerol 3-phosphate <=> 1-Acyl-sn-glycerol 3-phosphate. Acyl phosphate + sn-Glycerol 3-phosphate <=> 1-Acyl-sn-glycerol 3-phosphate + Orthophosphate (R12241, EC 2.3.1.275). Catalysed by acyl phosphate:glycerol-3-phosphate acyltransferase: A0U91_04300.
* N-Acetyl-D-glucosamine 6-phosphate <=> D-Glucosamine 6-phosphate. N-Acetyl-D-glucosamine 6-phosphate + H2O <=> D-Glucosamine 6-phosphate + Acetate (R02059, EC 3.5.1.25). Catalysed by N-acetylglucosamine-6-phosphate deacetylase: A0U91_08695.
* N-Acetyl-D-glucosamine 6-phosphate <=> N-Acetylmuramic acid 6-phosphate. (R)-Lactate + N-Acetyl-D-glucosamine 6-phosphate <=> N-Acetylmuramic acid 6-phosphate + H2O (R08555, EC 4.2.1.126). Catalysed by N-acetylmuramic acid 6-phosphate etherase: A0U91_06175.
* 3-(Methylthio)propanoate <=> 1,2-Dihydroxy-5-(methylthio)pent-1-en-3-one. 1,2-Dihydroxy-5-(methylthio)pent-1-en-3-one + Oxygen <=> 3-(Methylthio)propanoate + Formate + CO (R07363, EC 1.13.11.53). Catalysed by 1,2-dihydroxy-3-keto-5-methylthiopentene dioxygenase: A0U91_04415.
* Globotriaosylceramide <=> Globoside. H2O + Globoside <=> N-Acetyl-D-galactosamine + Globotriaosylceramide (R05963, EC 3.2.1.52). Catalysed by hexosaminidase: A0U91_06130.
* GM3 <=> GM2. GM2 + H2O <=> GM3 + N-Acetyl-D-galactosamine (R06004, EC 3.2.1.52). Catalysed by hexosaminidase: A0U91_06130.
* Ethanolamine <=> Acetaldehyde. Ethanolamine <=> Acetaldehyde + Ammonia (R00749, EC 4.3.1.7). Catalysed by ethanolamine ammonia-lyase large subunit: A0U91_12690; ethanolamine ammonia-lyase small subunit: A0U91_12695.
* CDP-diacylglycerol <=> Phosphatidylglycerophosphate. CDP-diacylglycerol + sn-Glycerol 3-phosphate <=> CMP + Phosphatidylglycerophosphate (R01801, EC 2.7.8.5). Catalysed by CDP-diacylglycerol---glycerol-3-phosphate 3-phosphatidyltransferase: A0U91_02750.
* Phosphatidylglycerophosphate <=> Phosphatidylglycerol. Phosphatidylglycerophosphate + H2O <=> Phosphatidylglycerol + Orthophosphate (R02029, EC 3.1.3.27). Catalysed by phosphatidylglycerophosphatase A: A0U91_02075.
* Cardiolipin <=> Phosphatidylglycerol. 2 Phosphatidylglycerol <=> Cardiolipin + Glycerol (R07390, EC 2.7.8.-). Catalysed by cardiolipin synthase A/B: A0U91_02140.
* D-Glucose 6-phosphate <=> D-Fructose 6-phosphate (R00771, EC 5.3.1.9). Catalysed by transaldolase / glucose-6-phosphate isomerase: A0U91_10280.
* D-Ornithine <=> 5-Amino-2-oxopentanoic acid. D-Ornithine + 2-Oxo acid <=> 5-Amino-2-oxopentanoic acid + D-Amino acid (R02459, EC 2.6.1.21). Catalysed by D-alanine transaminase: A0U91_14305.
* Lactosylceramide sulfate <=> Gangliotriaosylceramide-II3 sulfate. Gangliotriaosylceramide-II3 sulfate + H2O <=> Lactosylceramide sulfate + N-Acetyl-D-galactosamine (R12963, EC 3.2.1.52). Catalysed by hexosaminidase: A0U91_06130.
* Glutathione <=> Cys-Gly. Glutathione + H2O <=> Cys-Gly + L-Glutamate (R00494, EC 3.4.19.13). Catalysed by gamma-glutamyltranspeptidase / glutathione hydrolase: ggt (A0U91_06630).
* Cys-Gly <=> Glycine + L-Cysteine. Cys-Gly + H2O <=> L-Cysteine + Glycine (R00899, EC 3.4.11.1). Catalysed by leucyl aminopeptidase: A0U91_04545.
* Glutathione <=> (5-L-Glutamyl)-L-amino acid. Glutathione + L-Amino acid <=> Cys-Gly + (5-L-Glutamyl)-L-amino acid (R01262, EC 2.3.2.2). Catalysed by gamma-glutamyltranspeptidase / glutathione hydrolase: ggt.
* Glutathione <=> R-S-Glutathione. RX + Glutathione <=> Halide + R-S-Glutathione (R03522, EC 2.5.1.18). Catalysed by glutathione S-transferase: A0U91_01800, A0U91_03175, A0U91_09120.
* R-S-Glutathione <=> R-S-Cysteinylglycine. R-S-Glutathione + H2O <=> R-S-Cysteinylglycine + L-Glutamate (R03916, EC 2.3.2.2). Catalysed by gamma-glutamyltranspeptidase / glutathione hydrolase: ggt.
* R-S-Cysteinylglycine <=> S-Substituted L-cysteine. R-S-Cysteinylglycine + H2O <=> S-Substituted L-cysteine + Glycine (R04951, EC 3.4.11.1). Catalysed by leucyl aminopeptidase: A0U91_04545.
* Glutathione disulfide <=> Glutathione. 2 Glutathione + NADP+ <=> Glutathione disulfide + NADPH + H+ (R00115, EC 1.8.1.7). Catalysed by glutathione reductase (NADPH): A0U91_08130.
* Glutathione disulfide <=> Glutathione. Hydrogen peroxide + 2 Glutathione <=> Glutathione disulfide + 2 H2O (R00274, EC 1.11.1.9). Catalysed by glutathione peroxidase: A0U91_13835.
* Nitroalkane <=> Nitrite. Ethylnitronate + Oxygen + Reduced FMN <=> Acetaldehyde + Nitrite + FMN + H2O (R00025, EC 1.13.12.16). Catalysed by nitronate monooxygenase: A0U91_04830.
* Peptide <=> L-Proline. Peptide + H2O <=> L-Proline + Peptide (R00135, EC 3.4.11.5). Catalysed by proline iminopeptidase: A0U91_12885.
* Nitrile <=> Ammonia. Nitrile + 2 H2O <=> Carboxylate + Ammonia (R00540, EC 3.5.5.1). Catalysed by nitrilase: A0U91_01625, A0U91_11055.
* L-Asparagine <=> L-Aspartate. ATP + L-Aspartate + L-Glutamine + H2O <=> AMP + Diphosphate + L-Asparagine + L-Glutamate (R00578, EC 6.3.5.4). Catalysed by asparagine synthase (glutamine-hydrolysing): A0U91_13245.
* ITP <=> IMP. ITP + H2O <=> IMP + Diphosphate (R00720, EC 3.6.1.66). Catalysed by XTP/dITP diphosphohydrolase: A0U91_08770; nucleoside triphosphate diphosphatase: A0U91_06345.
* ITP <=> IDP. ATP + IDP <=> ADP + ITP (R00722, EC 2.7.4.6). Catalysed by nucleoside-diphosphate kinase: ndk.
* Ethanol <=> Acetaldehyde. Ethanol + NAD+ <=> Acetaldehyde + NADH + H+ (R00754, EC 1.1.1.1). Catalysed by S-(hydroxymethyl)glutathione dehydrogenase / alcohol dehydrogenase: A0U91_08005.
* 2-(alpha-Hydroxyethyl)thiamine diphosphate <=> Acetaldehyde. Acetaldehyde + Thiamin diphosphate <=> 2-(alpha-Hydroxyethyl)thiamine diphosphate (R00755, EC 4.1.1.1). Catalysed by pyruvate decarboxylase: A0U91_10675.
* Mannitol <=> D-Fructose. Mannitol + NAD+ <=> D-Fructose + NADH + H+ (R00868, EC 1.1.1.67). Catalysed by mannitol 2-dehydrogenase: A0U91_03055.
* Dolichyl phosphate D-mannose <=> GDP-mannose + Dolichyl phosphate. GDP-mannose + Dolichyl phosphate <=> GDP + Dolichyl phosphate D-mannose (R01009, EC 2.4.1.83). Catalysed by dolichol-phosphate mannosyltransferase: A0U91_13500.
* D-Ribose <=> D-Ribose 5-phosphate. ATP + D-Ribose <=> ADP + D-Ribose 5-phosphate (R01051, EC 2.7.1.15). Catalysed by ribokinase: A0U91_13180.
* Acyl-[acyl-carrier protein] <=> trans-2,3-Dehydroacyl-[acyl-carrier protein]. Acyl-[acyl-carrier protein] + NADP+ <=> trans-2,3-Dehydroacyl-[acyl-carrier protein] + NADPH + H+ (R01404, EC 1.3.1.10). Catalysed by enoyl-[acyl-carrier protein] reductase I: A0U91_02390.
* Cob(I)alamin <=> Cobamide coenzyme. ATP + Cob(I)alamin <=> Triphosphate + Cobamide coenzyme (R01492, EC 2.5.1.17). Catalysed by cob(I)alamin adenosyltransferase: A0U91_10610.
* Pyridoxal <=> Pyridoxamine. Pyridoxamine + H2O + Oxygen <=> Pyridoxal + Ammonia + Hydrogen peroxide (R01710, EC 1.4.3.5). Catalysed by pyridoxamine 5'-phosphate oxidase: A0U91_02395.
* Pyridoxal <=> Pyridoxine. Pyridoxine + Oxygen <=> Pyridoxal + Hydrogen peroxide (R01711, EC 1.4.3.5). Catalysed by pyridoxamine 5'-phosphate oxidase: A0U91_02395.
* (R)-S-Lactoylglutathione <=> (R)-Lactate. (R)-S-Lactoylglutathione + H2O <=> Glutathione + (R)-Lactate (R01736, EC 3.1.2.6). Catalysed by hydroxyacylglutathione hydrolase: A0U91_09805.
* 2-Keto-D-gluconic acid <=> D-Gluconic acid. D-Gluconic acid + FAD <=> 2-Keto-D-gluconic acid + FADH2 (R01741, EC 1.1.99.3). Catalysed by gluconate 2-dehydrogenase alpha chain: A0U91_11520; gluconate 2-dehydrogenase gamma chain: A0U91_11525.
* (S)-Lactaldehyde <=> (S)-Lactate. (S)-Lactaldehyde + NAD+ + H2O <=> (S)-Lactate + NADH + H+ (R01446, EC 1.2.1.22). Catalysed by lactaldehyde dehydrogenase / glycolaldehyde dehydrogenase: A0U91_08505.
* Nicotinamide D-ribonucleotide <=> NAD+. NAD+ + H2O <=> AMP + Nicotinamide D-ribonucleotide (R00103, EC 3.6.1.9). Catalysed by nucleoside triphosphate diphosphatase: A0U91_06345.
* Nicotinamide D-ribonucleotide <=> Nicotinate D-ribonucleotide. Nicotinamide D-ribonucleotide + H2O <=> Nicotinate D-ribonucleotide + Ammonia (R02322, EC 3.5.1.42). Catalysed by nicotinamide-nucleotide amidase: A0U91_02070.
* Deoxycytidine <=> Deoxyuridine. Deoxycytidine + H2O <=> Deoxyuridine + Ammonia (R02485, EC 3.5.4.5). Catalysed by cytidine deaminase: A0U91_09555.
* (R)-Lactaldehyde <=> Methylglyoxal. (R)-Lactaldehyde + NAD+ <=> Methylglyoxal + NADH + H+ (R02527, EC 1.1.1.79). Catalysed by glyoxylate/hydroxypyruvate reductase: A0U91_11565.
* (R)-S-Lactoylglutathione <=> Methylglyoxal. (R)-S-Lactoylglutathione <=> Glutathione + Methylglyoxal (R02530, EC 4.4.1.5). Catalysed by lactoylglutathione lyase: A0U91_04890, A0U91_07340.
* beta-D-Fructose 6-phosphate <=> alpha-D-Glucose 6-phosphate. alpha-D-Glucose 6-phosphate <=> beta-D-Fructose 6-phosphate (R02740, EC 5.3.1.9). Catalysed by transaldolase / glucose-6-phosphate isomerase: A0U91_10280.
* 2-Deoxy-D-ribose 5-phosphate <=> Deoxyribose. 2-Deoxy-D-ribose 5-phosphate + ADP <=> Deoxyribose + ATP (R02750, EC 2.7.1.15). Catalysed by ribokinase: A0U91_13180.
* 3-Oxoacyl-[acyl-carrier protein] <=> (3R)-3-Hydroxyacyl-[acyl-carrier protein]. (3R)-3-Hydroxyacyl-[acyl-carrier protein] + NADP+ <=> 3-Oxoacyl-[acyl-carrier protein] + NADPH + H+ (R02767, EC 1.1.1.100). Catalysed by 3-oxoacyl-[acyl-carrier protein] reductase: A0U91_02245, fabG, A0U91_06355.
* (3R)-3-Hydroxyacyl-[acyl-carrier protein] <=> trans-2,3-Dehydroacyl-[acyl-carrier protein]. (3R)-3-Hydroxyacyl-[acyl-carrier protein] <=> trans-2,3-Dehydroacyl-[acyl-carrier protein] + H2O (R10208, EC 4.2.1.59). Catalysed by 3-hydroxyacyl-[acyl-carrier-protein] dehydratase: A0U91_04905.
* UDP-N-acetylmuramoyl-L-alanine <=> UDP-N-acetylmuramoyl-L-alanyl-D-glutamate. ATP + UDP-N-acetylmuramoyl-L-alanine + D-Glutamate <=> ADP + Orthophosphate + UDP-N-acetylmuramoyl-L-alanyl-D-glutamate (R02783, EC 6.3.2.9). Catalysed by UDP-N-acetylmuramoylalanine--D-glutamate ligase: A0U91_12570.
* UDP-N-acetylmuramoyl-L-alanyl-gamma-D-glutamyl-L-lysine <=> UDPMurNAc(oyl-L-Ala-D-gamma-Glu-L-Lys-D-Ala-D-Ala). ATP + UDP-N-acetylmuramoyl-L-alanyl-gamma-D-glutamyl-L-lysine + D-Alanyl-D-alanine <=> ADP + Orthophosphate + UDPMurNAc(oyl-L-Ala-D-gamma-Glu-L-Lys-D-Ala-D-Ala) (R04573, EC 6.3.2.10). Catalysed by UDP-N-acetylmuramoyl-tripeptide--D-alanyl-D-alanine ligase: A0U91_12580.
* UDPMurNAc(oyl-L-Ala-D-gamma-Glu-L-Lys-D-Ala-D-Ala) <=> MurAc(oyl-L-Ala-D-gamma-Glu-L-Lys-D-Ala-D-Ala)-diphospho-undecaprenol. UDPMurNAc(oyl-L-Ala-D-gamma-Glu-L-Lys-D-Ala-D-Ala) + di-trans,poly-cis-Undecaprenyl phosphate <=> UMP + MurAc(oyl-L-Ala-D-gamma-Glu-L-Lys-D-Ala-D-Ala)-diphospho-undecaprenol (R05629, EC 2.7.8.13). Catalysed by phospho-N-acetylmuramoyl-pentapeptide-transferase: mraY.
* MurAc(oyl-L-Ala-D-gamma-Glu-L-Lys-D-Ala-D-Ala)-diphospho-undecaprenol <=> Undecaprenyl-diphospho-N-acetylmuramoyl-(N-acetylglucosamine)-L-alanyl-gamma-D-glutamyl-L-lysyl-D-alanyl-D-alanine. MurAc(oyl-L-Ala-D-gamma-Glu-L-Lys-D-Ala-D-Ala)-diphospho-undecaprenol + UDP-N-acetyl-alpha-D-glucosamine <=> Undecaprenyl-diphospho-N-acetylmuramoyl-(N-acetylglucosamine)-L-alanyl-gamma-D-glutamyl-L-lysyl-D-alanyl-D-alanine + UDP (R05662, EC 2.4.1.227). Catalysed by UDP-N-acetylglucosamine--N-acetylmuramyl-(pentapeptide) pyrophosphoryl-undecaprenol N-acetylglucosamine transferase: A0U91_12560.
* XTP <=> Xanthosine 5'-phosphate. XTP + H2O <=> Xanthosine 5'-phosphate + Diphosphate (R02720, EC 3.6.1.66). Catalysed by XTP/dITP diphosphohydrolase: A0U91_08770.
* Pantetheine <=> Pantetheine 4'-phosphate. ATP + Pantetheine <=> ADP + Pantetheine 4'-phosphate (R02971, EC 2.7.1.33). Catalysed by type III pantothenate kinase: A0U91_13810.
* UDP-N-acetylmuramoyl-L-alanine <=> UDP-N-acetylmuramate. ATP + UDP-N-acetylmuramate + L-Alanine <=> ADP + Orthophosphate + UDP-N-acetylmuramoyl-L-alanine (R03193, EC 6.3.2.8). Catalysed by UDP-N-acetylmuramate--alanine ligase: murC (A0U91_12555).
* 2-Carboxy-2,5-dihydro-5-oxofuran-2-acetate <=> 2-Oxo-2,3-dihydrofuran-5-acetate. 2-Carboxy-2,5-dihydro-5-oxofuran-2-acetate <=> 2-Oxo-2,3-dihydrofuran-5-acetate + CO2 (R03470, EC 4.1.1.44). Catalysed by 4-carboxymuconolactone decarboxylase: A0U91_01080.
* 2',3'-Cyclic AMP <=> 3'-AMP. 2',3'-Cyclic AMP + H2O <=> 3'-AMP (R03537, EC 3.1.4.16). Catalysed by 2',3'-cyclic-nucleotide 2'-phosphodiesterase: A0U91_06695.
* 2',3'-Cyclic UMP <=> 3'-UMP. 2',3'-Cyclic UMP + H2O <=> 3'-UMP (R03538, EC 3.1.4.16). Catalysed by 2',3'-cyclic-nucleotide 2'-phosphodiesterase: A0U91_06695.
* L-Selenocysteine <=> L-Alanine + Hydrogen selenide. L-Selenocysteine + Reduced acceptor <=> Hydrogen selenide + L-Alanine + Acceptor (R03599, EC 4.4.1.16). Catalysed by cysteine desulfurase / selenocysteine lyase: A0U91_09945, A0U91_13665.
* Phylloquinone <=> Phylloquinol. Phylloquinone + NADH + H+ <=> Phylloquinol + NAD+ (R03816, EC 1.6.5.2). Catalysed by NAD(P)H dehydrogenase (quinone): A0U91_09925, A0U91_12680.
* Glutaminyl-tRNA <=> L-Glutamyl-tRNA(Gln). Glutaminyl-tRNA + L-Glutamate + Orthophosphate + ADP <=> L-Glutamyl-tRNA(Gln) + L-Glutamine + ATP + H2O (R03905, EC 6.3.5.7). Catalysed by aspartyl-tRNA(Asn)/glutamyl-tRNA(Gln) amidotransferase subunit A: gatA (A0U91_06290), A0U91_11655; aspartyl-tRNA(Asn)/glutamyl-tRNA(Gln) amidotransferase subunit B: gatB (A0U91_06285).
* 2',3'-Cyclic CMP <=> 3'-CMP. 2',3'-Cyclic CMP + H2O <=> 3'-CMP (R03929, EC 3.1.4.16). Catalysed by 2',3'-cyclic-nucleotide 2'-phosphodiesterase: A0U91_06695.
* Globoside <=> alpha-D-Galactosyl-(1->4)-beta-D-galactosyl-(1->4)-beta-D-glucosyl-(1<->1)-ceramide. alpha-D-Galactosyl-(1->4)-beta-D-galactosyl-(1->4)-beta-D-glucosyl-(1<->1)-ceramide + N-Acetyl-D-galactosamine <=> Globoside + H2O (R04184, EC 3.2.1.52). Catalysed by hexosaminidase: A0U91_06130.
* O-1-Alk-1-enyl-2-acyl-sn-glycero-3-phosphoethanolamine <=> 1-Alkenyl-2-acylglycerol. O-1-Alk-1-enyl-2-acyl-sn-glycero-3-phosphoethanolamine + H2O <=> 1-Alkenyl-2-acylglycerol + Ethanolamine phosphate (R07381, EC 3.1.4.3). Catalysed by phospholipase C: A0U91_00135, A0U91_09475, A0U91_13055, A0U91_14410.
* N-Acetyl-D-galactosaminyl-(N-acetylneuraminyl)-D-galactosyl-D-glucosylceramide <=> GM3. N-Acetyl-D-galactosaminyl-(N-acetylneuraminyl)-D-galactosyl-D-glucosylceramide + H2O <=> GM3 + N-Acetyl-D-galactosamine (R04586, EC 3.2.1.52). Catalysed by hexosaminidase: A0U91_06130.
* 5-Hydroxykynurenamine <=> 5-Hydroxykynurenine. 5-Hydroxykynurenamine + CO2 <=> 5-Hydroxykynurenine (R04909, EC 4.1.1.28). Catalysed by aromatic-L-amino-acid/L-tryptophan decarboxylase: A0U91_02620.
* L-Selenocystathionine <=> Selenohomocysteine. L-Selenocystathionine + H2O <=> Selenohomocysteine + Ammonia + Pyruvate (R04941, EC 4.4.1.13). Catalysed by cysteine-S-conjugate beta-lyase: A0U91_02165.
* Selenohomocysteine <=> L-Selenomethionine. Selenohomocysteine + 5-Methyltetrahydropteroyltri-L-glutamate <=> L-Selenomethionine + Tetrahydropteroyltri-L-glutamate (R09365, EC 2.1.1.13, 2.1.1.14). Catalysed by 5-methyltetrahydrofolate--homocysteine methyltransferase: A0U91_09615; 5-methyltetrahydropteroyltriglutamate--homocysteine methyltransferase: A0U91_10645.
* L-Selenomethionine <=> Selenomethionyl-tRNA(Met). ATP + L-Selenomethionine + tRNA(Met) <=> AMP + Diphosphate + Selenomethionyl-tRNA(Met) (R04773, EC 6.1.1.10). Catalysed by methionyl-tRNA synthetase: A0U91_02415.
* GA2 <=> Lactosylceramide. GA2 + H2O <=> Lactosylceramide + N-Acetyl-D-galactosamine (R03492, EC 3.2.1.52). Catalysed by hexosaminidase: A0U91_06130.
* 2',3'-Cyclic GMP <=> Guanosine 3'-phosphate. 2',3'-Cyclic GMP + H2O <=> Guanosine 3'-phosphate (R05135, EC 3.1.4.16). Catalysed by 2',3'-cyclic-nucleotide 2'-phosphodiesterase: A0U91_06695.
* trans-3-Chloroallyl aldehyde <=> trans-3-Chloro-2-propene-1-ol. trans-3-Chloro-2-propene-1-ol + NAD+ <=> trans-3-Chloroallyl aldehyde + NADH + H+ (R05233, EC 1.1.1.1). Catalysed by S-(hydroxymethyl)glutathione dehydrogenase / alcohol dehydrogenase: A0U91_08005.
* cis-3-Chloroallyl aldehyde <=> cis-3-Chloro-2-propene-1-ol. cis-3-Chloro-2-propene-1-ol + NAD+ <=> cis-3-Chloroallyl aldehyde + NADH + H+ (R05234, EC 1.1.1.1). Catalysed by S-(hydroxymethyl)glutathione dehydrogenase / alcohol dehydrogenase: A0U91_08005.
* 1-Carboxybiuret <=> Urea-1,3-dicarboxylate. 1-Carboxybiuret + H2O <=> Urea-1,3-dicarboxylate + Ammonia (R12333, EC 3.5.1.131). Catalysed by 1-carboxybiuret hydrolase: A0U91_00650.
* Cobalt-precorrin 3 <=> Cobalt-precorrin 4. Cobalt-precorrin 3 + S-Adenosyl-L-methionine <=> Cobalt-precorrin 4 + S-Adenosyl-L-homocysteine (R05809, EC 2.1.1.131). Catalysed by precorrin-3B C17-methyltransferase / cobalt-factor III methyltransferase: A0U91_12285.
* L-Allothreonine <=> Glycine. L-Allothreonine <=> Glycine + Acetaldehyde (R06171, EC 4.1.2.48). Catalysed by threonine aldolase: A0U91_06215.
* Ethanol <=> Acetaldehyde. Ethanol + Ubiquinone <=> Acetaldehyde + Ubiquinol (R09479, EC 1.1.5.5). Catalysed by alcohol dehydrogenase (quinone), dehydrogenase subunit: A0U91_08220; alcohol dehydrogenase (quinone), cytochrome c subunit: A0U91_08225.
* 1D-chiro-Inositol <=> 1-Keto-D-chiro-inositol. 1D-chiro-Inositol + NAD+ <=> 1-Keto-D-chiro-inositol + NADH + H+ (R09951, EC 1.1.1.369). Catalysed by myo-inositol 2-dehydrogenase / D-chiro-inositol 1-dehydrogenase: A0U91_12745.
* L-Allothreonine <=> L-2-Amino-3-oxobutanoic acid. L-Allothreonine + NADP+ <=> L-2-Amino-3-oxobutanoic acid + NADPH + H+ (R10851, EC 1.1.1.381). Catalysed by 3-hydroxy acid dehydrogenase / malonic semialdehyde reductase: A0U91_11415.
* (S)-2-Aminobutanoate <=> 2-Oxobutanoate. (S)-2-Aminobutanoate + 2-Oxoglutarate <=> 2-Oxobutanoate + L-Glutamate (R10991, EC 2.6.1.42). Catalysed by branched-chain amino acid aminotransferase: A0U91_11800, A0U91_12325.
* (S)-2-Aminobutanoate <=> gamma-L-Glutamyl-L-2-aminobutyrate. ATP + L-Glutamate + (S)-2-Aminobutanoate <=> ADP + Orthophosphate + gamma-L-Glutamyl-L-2-aminobutyrate (R10993, EC 6.3.2.2). Catalysed by glutamate---cysteine ligase: A0U91_13290.
* gamma-L-Glutamyl-L-2-aminobutyrate <=> Ophthalmate. ATP + gamma-L-Glutamyl-L-2-aminobutyrate + Glycine <=> ADP + Orthophosphate + Ophthalmate (R10994, EC 6.3.2.3). Catalysed by glutathione synthase: A0U91_13510.
* Oxamate <=> Oxalate. Oxamate + H2O <=> Oxalate + Ammonia (R11617, EC 3.5.1.126). Catalysed by oxamate amidohydrolase: A0U91_00655, A0U91_01545.
* H. pylori KDO2-lipid IVA <=> Stearoyl-KDO2-lipid IVA. Octadecanoyl-[acyl-carrier protein] + H. pylori KDO2-lipid IVA <=> Stearoyl-KDO2-lipid IVA + Acyl-carrier protein (R12193, EC 2.3.1.-). Catalysed by Kdo2-lipid IVA lauroyltransferase/acyltransferase: A0U91_02275.
* Acyl-[acyl-carrier protein] <=> Acyl phosphate. Acyl-[acyl-carrier protein] + Orthophosphate <=> Acyl phosphate + Acyl-carrier protein (R12240, EC 2.3.1.274). Catalysed by phosphate acyltransferase: A0U91_13430.
* Acyl-[acyl-carrier protein] + Malonyl-[acyl-carrier protein] <=> 3-Oxoacyl-[acyl-carrier protein] + CO2 + Acyl-carrier protein (R02768, EC 2.3.1.179, 2.3.1.41). Catalysed by 3-oxoacyl-[acyl-carrier-protein] synthase I: A0U91_05735; 3-oxoacyl-[acyl-carrier-protein] synthase II: A0U91_02255.

Other genes on the map
* A0U91_07205: ubiquinol-cytochrome c reductase iron-sulfur subunit [K00411; EC 7.1.1.8]
* A0U91_04035: ubiquinol-cytochrome C reductase [K00412]
* A0U91_07195: ubiquinol-cytochrome C reductase [K00412]
* A0U91_04030: ubiquinol-cytochrome C reductase [K00413]
* A0U91_07315: F0F1 ATP synthase subunit A [K02108]
* A0U91_07300: ATP synthase subunit B [K02109]
* A0U91_07305: ATP synthase F0 subunit B' [K02109]
* A0U91_08060: ATP synthase subunit alpha [K02111; EC 7.1.2.2, 7.2.2.1]
* A0U91_08050: ATP synthase subunit beta [K02112; EC 7.1.2.2, 7.2.2.1]
* A0U91_08065: ATP synthase F0F1 subunit delta [K02113]
* A0U91_08045: ATP synthase subunit epsilon [K02114]
* A0U91_08055: F0F1 ATP synthase subunit gamma [K02115]
* A0U91_07310: ATP synthase subunit C [K02128]
* A0U91_13525: hypothetical protein [K02274; EC 7.1.1.9]
* A0U91_08195: cytochrome o ubiquinol oxidase subunit III [K02299]
* A0U91_08190: cytochrome o ubiquinol oxidase subunit IV [K02300]
* A0U91_12590: cell division protein FtsI [K03587; EC 3.4.16.4]
* A0U91_11370: pyridine nucleotide-disulfide oxidoreductase [K03885; EC 1.6.5.9]
* A0U91_08785: penicillin-binding protein [K05366; EC 2.4.99.28, 3.4.16.4]
* A0U91_08855: penicillin-binding protein 2 [K05515; EC 3.4.16.4]
* A0U91_02430: D-alanyl-D-alanine carboxypeptidase [K07258; EC 3.4.16.4]
* A0U91_06620: D-alanyl-D-alanine carboxypeptidase [K07258; EC 3.4.16.4]

Modules complete in this genome
* Valine/isoleucine biosynthesis, pyruvate => valine / 2-oxobutanoate => isoleucine (M00019)
* Serine biosynthesis, glycerate-3P => serine (M00020)
* Cysteine biosynthesis, serine => cysteine (M00021)
* Ornithine biosynthesis, glutamate => ornithine (M00028)
* De novo purine biosynthesis, PRPP + glutamine => IMP (M00048)
* Adenine ribonucleotide biosynthesis, IMP => ADP,ATP (M00049)
* Guanine ribonucleotide biosynthesis, IMP => GDP,GTP (M00050)
* Pyrimidine ribonucleotide biosynthesis, UMP => UDP/UTP,CDP/CTP (M00052)
* Polyamine biosynthesis, arginine => ornithine => putrescine (M00134)
* Deoxyribonucleotide biosynthesis, ADP/GDP/CDP/UDP => dATP/dGTP/dCTP/dUTP (M00053)
* NADH:quinone oxidoreductase, prokaryotes (M00144)
* Succinate dehydrogenase, prokaryotes (M00149)
* Citrate cycle, first carbon oxidation, oxaloacetate => 2-oxoglutarate (M00010)
* Citrate cycle, second carbon oxidation, 2-oxoglutarate => oxaloacetate (M00011)
* PRPP biosynthesis, ribose-5P => PRPP (M00005)
* Pentose phosphate pathway, oxidative phase, glucose-6P => ribulose-5P (M00006)
* Glutathione biosynthesis, glutamate => glutathione (M00118)
* Citrate cycle (TCA cycle, Krebs cycle) (M00009)
* Proline biosynthesis, glutamate => proline (M00015)
* Cobalamin biosynthesis, cobyrinate a,c-diamide => cobalamin (M00122)
* Cytochrome bc1 complex respiratory unit (M00151)
* Glycine cleavage system (M00621)
* Cytochrome o ubiquinol oxidase (M00417)
* Isoleucine biosynthesis, threonine => 2-oxobutanoate => isoleucine (M00570)
* Pimeloyl-ACP biosynthesis, BioC-BioH pathway, malonyl-ACP => pimeloyl-ACP (M00572)
* Phosphate acetyltransferase-acetate kinase pathway, acetyl-CoA => acetate (M00579)
* Fatty acid biosynthesis, elongation (M00083)
* Pyruvate oxidation, pyruvate => acetyl-CoA (M00307)
* Phosphatidylcholine (PC) biosynthesis, PE => PC (M00091)
* Phosphatidylethanolamine (PE) biosynthesis, PA => PS => PE (M00093)
* CAM (Crassulacean acid metabolism), light (M00169)
* Arginine biosynthesis, ornithine => arginine (M00844)
* dTDP-L-Rha biosynthesis, Glc-1P => dTDP-L-Rha (M00793)
* Lipoic acid biosynthesis, plants and bacteria, octanoyl-ACP => dihydrolipoyl-E2/H (M00881)
* Proline degradation, proline => glutamate (M00970)
* UDP-GlcA/GalA biosynthesis, UDP-Glc => UDP-GlcA => UDP-GalA (M00999)
* UDP-Galf biosynthesis, UDP-Glc => UDP-Galf (M01004)

Related pathways
* Glycolysis / Gluconeogenesis; Citrate cycle (TCA cycle); Pentose phosphate pathway; Pentose and glucuronate interconversions; Fructose and mannose metabolism; Galactose metabolism; Ascorbate and aldarate metabolism; Fatty acid biosynthesis; Ubiquinone and other terpenoid-quinone biosynthesis; Oxidative phosphorylation; Arginine biosynthesis; Purine metabolism; Pyrimidine metabolism; Alanine, aspartate and glutamate metabolism; Glycine, serine and threonine metabolism; Monobactam biosynthesis; Cysteine and methionine metabolism; Valine, leucine and isoleucine degradation; Valine, leucine and isoleucine biosynthesis; Lysine biosynthesis; Lysine degradation; Arginine and proline metabolism; Carbapenem biosynthesis; Histidine metabolism; Tyrosine metabolism; Phenylalanine metabolism; Chlorocyclohexane and chlorobenzene degradation; Benzoate degradation; Fluorobenzoate degradation; Tryptophan metabolism; Phenylalanine, tyrosine and tryptophan biosynthesis; Novobiocin biosynthesis; beta-Alanine metabolism; Taurine and hypotaurine metabolism; Selenocompound metabolism; Cyanoamino acid metabolism; D-Amino acid metabolism; Glutathione metabolism; Starch and sucrose metabolism; Other glycan degradation; Amino sugar and nucleotide sugar metabolism; Streptomycin biosynthesis; Polyketide sugar unit biosynthesis; Acarbose and validamycin biosynthesis; Lipopolysaccharide biosynthesis; O-Antigen nucleotide sugar biosynthesis; Exopolysaccharide biosynthesis; Peptidoglycan biosynthesis; Teichoic acid biosynthesis; Glycerolipid metabolism; Inositol phosphate metabolism; Glycerophospholipid metabolism; Sphingolipid metabolism; Pyruvate metabolism; Toluene degradation; Chloroalkane and chloroalkene degradation; Naphthalene degradation; Glyoxylate and dicarboxylate metabolism; Propanoate metabolism; Butanoate metabolism; C5-Branched dibasic acid metabolism; One carbon pool by folate; Methane metabolism; Carbon fixation by Calvin cycle; Other carbon fixation pathways; Thiamine metabolism; Riboflavin metabolism; Vitamin B6 metabolism; Nicotinate and nicotinamide metabolism; Pantothenate and CoA biosynthesis; Biotin metabolism; Lipoic acid metabolism; Folate biosynthesis; Porphyrin metabolism; Terpenoid backbone biosynthesis; Carotenoid biosynthesis; Sesquiterpenoid and triterpenoid biosynthesis; Nitrogen metabolism; Sulfur metabolism; Biosynthesis of various plant secondary metabolites; Biosynthesis of siderophore group nonribosomal peptides
